A KEGG organism pathway
Organism: Streptomyces viridifaciens (Prokaryotes > Bacteria > Actinomycetota > Streptomyces)
Derived from the reference map by orthology, which does not show that the pathway is active here.

[Reaction sequence 1]
1. ADP => dADP. dADP + Thioredoxin disulfide + H2O <=> Thioredoxin + ADP (R02017, EC 1.17.4.1). Catalysed by ribonucleoside-diphosphate reductase alpha chain: CP971_10595, CP971_12380; ribonucleoside-diphosphate reductase beta chain: CP971_12385.
2. dADP <=> dATP. ATP + dADP <=> ADP + dATP (R01137, EC 2.7.4.6). Catalysed by nucleoside-diphosphate kinase: CP971_22560.
3. New starting compound: GDP => dGDP. dGDP + Thioredoxin disulfide + H2O <=> GDP + Thioredoxin (R02019, EC 1.17.4.1). Catalysed by ribonucleoside-diphosphate reductase alpha chain: CP971_10595, CP971_12380; ribonucleoside-diphosphate reductase beta chain: CP971_12385.
4. dGDP <=> dGTP. ATP + dGDP <=> ADP + dGTP (R01857, EC 2.7.4.6). Catalysed by nucleoside-diphosphate kinase: CP971_22560.
5. New starting compound: CDP => dCDP. dCDP + Thioredoxin disulfide + H2O <=> Thioredoxin + CDP (R02024, EC 1.17.4.1). Catalysed by ribonucleoside-diphosphate reductase alpha chain: CP971_10595, CP971_12380; ribonucleoside-diphosphate reductase beta chain: CP971_12385.
6. dCDP <=> dCTP. ATP + dCDP <=> ADP + dCTP (R02326, EC 2.7.4.6). Catalysed by nucleoside-diphosphate kinase: CP971_22560.
7. New starting compound: UDP <=> dUDP. dUDP + Thioredoxin disulfide + H2O <=> Thioredoxin + UDP (R02018, EC 1.17.4.1). Catalysed by ribonucleoside-diphosphate reductase alpha chain: CP971_10595, CP971_12380; ribonucleoside-diphosphate reductase beta chain: CP971_12385.
8. dUDP <=> dUTP. ATP + dUDP <=> ADP + dUTP (R02331, EC 2.7.4.6). Catalysed by nucleoside-diphosphate kinase: CP971_22560.

[Reaction sequence 2]
1. UDP <=> dUDP. Reaction R02018 (CP971_10595, CP971_12380, CP971_12385), as in step 7 of reaction sequence 1.
2. dUDP <=> dUTP. Reaction R02331 (CP971_22560), as in step 8 of reaction sequence 1.
3. dUTP => dUMP. dUTP + H2O <=> dUMP + Diphosphate (R02100, EC 3.6.1.23). Catalysed by dUTP diphosphatase: CP971_10250.
4. dUMP => dTMP. 5,10-Methylenetetrahydrofolate + dUMP + NADPH + H+ <=> Tetrahydrofolate + dTMP + NADP+ (R06613, EC 2.1.1.148). Catalysed by thymidylate synthase (FAD): CP971_22265.
5. dTMP => dTDP. ATP + dTMP <=> ADP + dTDP (R02094, EC 2.7.4.9). Catalysed by dTMP kinase: CP971_18000.
6. dTDP <=> dTTP. ATP + dTDP <=> ADP + dTTP (R02093, EC 2.7.4.6). Catalysed by nucleoside-diphosphate kinase: CP971_22560.

[Reaction sequence 3]
1. IMP => Xanthosine 5'-phosphate. IMP + NAD+ + H2O <=> Xanthosine 5'-phosphate + NADH + H+ (R01130, EC 1.1.1.205). Catalysed by IMP dehydrogenase: guaB (CP971_19980), CP971_19985, CP971_28235.
2. Xanthosine 5'-phosphate => GMP. ATP + Xanthosine 5'-phosphate + Ammonia <=> AMP + Diphosphate + GMP (R01230, EC 6.3.5.2). Catalysed by GMP synthase (glutamine-hydrolysing): CP971_20030. Alternatively: ATP + Xanthosine 5'-phosphate + L-Glutamine + H2O <=> AMP + Diphosphate + GMP + L-Glutamate (R01231, EC 6.3.5.2). Catalysed by GMP synthase (glutamine-hydrolysing): CP971_20030.
3. GMP <=> GDP. ATP + GMP <=> ADP + GDP (R00332, EC 2.7.4.8). Catalysed by guanylate kinase: CP971_27370.
4. GDP <=> GTP. ATP + GDP <=> ADP + GTP (R00330, EC 2.7.4.6). Catalysed by nucleoside-diphosphate kinase: CP971_22560.

[Reaction sequence 4]
1. UMP <=> UDP. ATP + UMP <=> ADP + UDP (R00158, EC 2.7.4.22). Catalysed by uridylate kinase: CP971_10935.
2. UDP <=> UTP. ATP + UDP <=> ADP + UTP (R00156, EC 2.7.4.6). Catalysed by nucleoside-diphosphate kinase: CP971_22560.
3. UTP => CTP. ATP + UTP + Ammonia <=> ADP + Orthophosphate + CTP (R00571, EC 6.3.4.2). Catalysed by CTP synthase: CP971_03140, CP971_08535. Alternatively: ATP + UTP + L-Glutamine + H2O <=> ADP + Orthophosphate + CTP + L-Glutamate (R00573, EC 6.3.4.2). Catalysed by CTP synthase: CP971_03140, CP971_08535.
4. CTP <=> CDP. ATP + CDP <=> ADP + CTP (R00570, EC 2.7.4.6). Catalysed by nucleoside-diphosphate kinase: CP971_22560.

[Reaction sequence 5]
1. IMP => N6-(1,2-Dicarboxyethyl)-AMP. GTP + IMP + L-Aspartate <=> GDP + Orthophosphate + N6-(1,2-Dicarboxyethyl)-AMP (R01135, EC 6.3.4.4). Catalysed by adenylosuccinate synthase: CP971_15555.
2. N6-(1,2-Dicarboxyethyl)-AMP => AMP. N6-(1,2-Dicarboxyethyl)-AMP <=> Fumarate + AMP (R01083, EC 4.3.2.2). Catalysed by adenylosuccinate lyase: CP971_04300.
3. AMP <=> ADP. ATP + AMP <=> 2 ADP (R00127, EC 2.7.4.3). Catalysed by adenylate kinase: CP971_19805.
4. ADP <=> ATP. ATP + NDP <=> ADP + Nucleoside triphosphate (R00331, EC 2.7.4.6). Catalysed by nucleoside-diphosphate kinase: CP971_22560.

[Reaction sequence 6 (genes listed for only part of it)]
1. AMP => IMP. Reaction R00181. No gene is listed for this step.
2. IMP => Inosine. IMP + H2O <=> Inosine + Orthophosphate (R01126, EC 3.1.3.5). Catalysed by 5'-nucleotidase: CP971_14855; 5'-nucleotidase: CP971_21555.
3. From the substrate of step 1: AMP => Adenosine. AMP + H2O <=> Adenosine + Orthophosphate (R00183, EC 3.1.3.5). Catalysed by 5'-nucleotidase: CP971_14855; 5'-nucleotidase: CP971_21555.
4. Adenosine => Inosine. Adenosine + H2O <=> Inosine + Ammonia (R01560, EC 3.5.4.4). Catalysed by adenosine deaminase: CP971_19440, CP971_20295; purine-nucleoside/S-methyl-5'-thioadenosine phosphorylase / adenosine deaminase: pgeF (CP971_24670).
5. Inosine <=> Hypoxanthine. Inosine + Orthophosphate <=> Hypoxanthine + alpha-D-Ribose 1-phosphate (R01863, EC 2.4.2.1). Catalysed by purine-nucleoside phosphorylase: CP971_20385; purine-nucleoside/S-methyl-5'-thioadenosine phosphorylase / adenosine deaminase: pgeF.
6. Hypoxanthine => Xanthine. Reaction R01768 or R01769. No gene is listed for this step.
7. Xanthine => Urate. Reaction R02103 or R02107. No gene is listed for this step.

[Reaction sequence 7 (genes listed for only part of it)]
1. GMP => Guanosine. GMP + H2O <=> Guanosine + Orthophosphate (R01227, EC 3.1.3.5). Catalysed by 5'-nucleotidase: CP971_14855; 5'-nucleotidase: CP971_21555.
2. Guanosine <=> Guanine. Guanosine + Orthophosphate <=> Guanine + alpha-D-Ribose 1-phosphate (R02147, EC 2.4.2.1). Catalysed by purine-nucleoside phosphorylase: CP971_20385; purine-nucleoside/S-methyl-5'-thioadenosine phosphorylase / adenosine deaminase: pgeF.
3. Guanine => Xanthine. Reaction R01676. No gene is listed for this step.
4. Xanthine => Urate. Reaction R02103 or R02107. No gene is listed for this step.

[Further reactions]
Adenine <=> AMP. AMP + Diphosphate <=> Adenine + 5-Phospho-alpha-D-ribose 1-diphosphate (R00190, EC 2.4.2.7). Catalysed by adenine phosphoribosyltransferase: CP971_27145, CP971_28245.
Adenine => Hypoxanthine. Adenine + H2O <=> Hypoxanthine + Ammonia (R01244, EC 3.5.4.2). Catalysed by adenine deaminase: CP971_28840.
Hypoxanthine => IMP. IMP + Diphosphate <=> Hypoxanthine + 5-Phospho-alpha-D-ribose 1-diphosphate (R01132, EC 2.4.2.8). Catalysed by hypoxanthine phosphoribosyltransferase: hpt (CP971_14735).
GMP => IMP. IMP + Ammonia + NADP+ <=> GMP + NADPH + H+ (R01134, EC 1.7.1.7). Catalysed by GMP reductase: CP971_28480.
dGTP => Deoxyguanosine. dGTP + H2O <=> Deoxyguanosine + Triphosphate (R01856, EC 3.1.5.1). Catalysed by dGTPase: CP971_23105.
dGMP => Deoxyguanosine. dGMP + H2O <=> Deoxyguanosine + Orthophosphate (R01968, EC 3.1.3.5). Catalysed by 5'-nucleotidase: CP971_14855; 5'-nucleotidase: CP971_21555.
Deoxyguanosine <=> Guanine. Deoxyguanosine + Orthophosphate <=> Guanine + 2-Deoxy-D-ribose 1-phosphate (R01969, EC 2.4.2.1). Catalysed by purine-nucleoside phosphorylase: CP971_20385.
Guanine => GMP. GMP + Diphosphate <=> Guanine + 5-Phospho-alpha-D-ribose 1-diphosphate (R01229, EC 2.4.2.8). Catalysed by hypoxanthine phosphoribosyltransferase: hpt.
dGMP <=> dGDP. ATP + dGMP <=> ADP + dGDP (R02090, EC 2.7.4.8). Catalysed by guanylate kinase: CP971_27370.
Cytosine => Uracil. Cytosine + H2O <=> Uracil + Ammonia (R00974, EC 3.5.4.1). Catalysed by cytosine/creatinine deaminase: CP971_19395.
Uracil => UMP. UMP + Diphosphate <=> Uracil + 5-Phospho-alpha-D-ribose 1-diphosphate (R00966, EC 2.4.2.9). Catalysed by uracil phosphoribosyltransferase: CP971_17280; pyrimidine operon attenuation protein / uracil phosphoribosyltransferase: pyrR (CP971_27325).
UMP => Uridine. UMP + H2O <=> Uridine + Orthophosphate (R00963, EC 3.1.3.5). Catalysed by 5'-nucleotidase: CP971_14855; 5'-nucleotidase: CP971_21555.
Uridine => UMP. ATP + Uridine <=> ADP + UMP (R00964, EC 2.7.1.48). Catalysed by uridine kinase: CP971_20350, CP971_27485.
Uridine => UMP. GTP + Uridine <=> GDP + UMP (R00968, EC 2.7.1.48). Catalysed by uridine kinase: CP971_20350, CP971_27485.
CMP => Cytidine. CMP + H2O <=> Cytidine + Orthophosphate (R00511, EC 3.1.3.5). Catalysed by 5'-nucleotidase: CP971_14855; 5'-nucleotidase: CP971_21555.
Cytidine => CMP. ATP + Cytidine <=> ADP + CMP (R00513, EC 2.7.1.48). Catalysed by uridine kinase: CP971_20350, CP971_27485.
CMP <=> CDP. ATP + CMP <=> ADP + CDP (R00512, EC 2.7.4.25). Catalysed by CMP/dCMP kinase: CP971_08460.
Cytidine => CMP. GTP + Cytidine <=> GDP + CMP (R00517, EC 2.7.1.48). Catalysed by uridine kinase: CP971_20350, CP971_27485.
Cytidine => Uridine. Cytidine + H2O <=> Uridine + Ammonia (R01878, EC 3.5.4.5). Catalysed by cytidine deaminase: CP971_20270.
dUMP => dUDP. ATP + dUMP <=> ADP + dUDP (R02098, EC 2.7.4.9). Catalysed by dTMP kinase: CP971_18000.
dUMP => Deoxyuridine. dUMP + H2O <=> Deoxyuridine + Orthophosphate (R02102, EC 3.1.3.5). Catalysed by 5'-nucleotidase: CP971_14855; 5'-nucleotidase: CP971_21555.
Deoxyuridine => dUMP. ATP + Deoxyuridine <=> ADP + dUMP (R02099, EC 2.7.1.21). Catalysed by thymidine kinase: CP971_10330.
dCMP => Deoxycytidine. dCMP + H2O <=> Deoxycytidine + Orthophosphate (R01664, EC 3.1.3.5). Catalysed by 5'-nucleotidase: CP971_14855; 5'-nucleotidase: CP971_21555.
dCMP <=> dCDP. ATP + dCMP <=> ADP + dCDP (R01665, EC 2.7.4.25). Catalysed by CMP/dCMP kinase: CP971_08460.
Deoxycytidine => Deoxyuridine. Deoxycytidine + H2O <=> Deoxyuridine + Ammonia (R02485, EC 3.5.4.5). Catalysed by cytidine deaminase: CP971_20270.
dCTP => dUTP. dCTP + H2O <=> dUTP + Ammonia (R02325, EC 3.5.4.13). Catalysed by dCTP deaminase: CP971_03150, CP971_16990.
dTMP => Thymidine. dTMP + H2O <=> Thymidine + Orthophosphate (R01569, EC 3.1.3.5). Catalysed by 5'-nucleotidase: CP971_14855; 5'-nucleotidase: CP971_21555.
Thymidine => dTMP. ATP + Thymidine <=> ADP + dTMP (R01567, EC 2.7.1.21). Catalysed by thymidine kinase: CP971_10330.
Thymidine <=> Thymine. Thymidine + Orthophosphate <=> Thymine + 2-Deoxy-D-ribose 1-phosphate (R01570, EC 2.4.2.4). Catalysed by thymidine phosphorylase: CP971_20275.
dTTP => dTMP. dTTP + H2O <=> dTMP + Diphosphate (R11323, EC 3.6.1.-). Catalysed by nucleoside triphosphate pyrophosphatase: CP971_20415.
Adenosine <=> AMP. ATP + Adenosine <=> ADP + AMP (R00185, EC 2.7.1.20). Catalysed by adenosine kinase: CP971_24310.
Adenosine <=> Adenine. Adenosine + Orthophosphate <=> Adenine + alpha-D-Ribose 1-phosphate (R01561, EC 2.4.2.1). Catalysed by purine-nucleoside phosphorylase: CP971_20385; purine-nucleoside/S-methyl-5'-thioadenosine phosphorylase / adenosine deaminase: pgeF.
Xanthine => Xanthosine 5'-phosphate. Xanthosine 5'-phosphate + Diphosphate <=> Xanthine + 5-Phospho-alpha-D-ribose 1-diphosphate (R02142, EC 2.4.2.8). Catalysed by hypoxanthine phosphoribosyltransferase: hpt.
Xanthosine 5'-phosphate => Xanthosine. Xanthosine 5'-phosphate + H2O <=> Xanthosine + Orthophosphate (R02719, EC 3.1.3.5). Catalysed by 5'-nucleotidase: CP971_14855; 5'-nucleotidase: CP971_21555.
Xanthosine <=> Xanthine. Xanthosine + Orthophosphate <=> Xanthine + alpha-D-Ribose 1-phosphate (R02297, EC 2.4.2.1). Catalysed by purine-nucleoside phosphorylase: CP971_20385.
UTP => UMP. UTP + H2O <=> UMP + Diphosphate (R00662, EC 3.6.1.-). Catalysed by nucleoside triphosphate pyrophosphatase: CP971_20415.
CTP => CMP. CTP + H2O <=> CMP + Diphosphate (R00515, EC 3.6.1.-). Catalysed by nucleoside triphosphate pyrophosphatase: CP971_20415.
XTP => Xanthosine 5'-phosphate. XTP + H2O <=> Xanthosine 5'-phosphate + Diphosphate (R02720, EC 3.6.1.66). Catalysed by XTP/dITP diphosphohydrolase: rdgB (CP971_21270).
dIDP <=> dITP. ATP + dIDP <=> ADP + dITP (R03530, EC 2.7.4.6). Catalysed by nucleoside-diphosphate kinase: CP971_22560.
dITP => 2'-Deoxyinosine 5'-phosphate. dITP + H2O <=> 2'-Deoxyinosine 5'-phosphate + Diphosphate (R03531, EC 3.6.1.66). Catalysed by XTP/dITP diphosphohydrolase: rdgB.
2'-Deoxyinosine 5'-phosphate => Deoxyinosine. 2'-Deoxyinosine 5'-phosphate + H2O <=> Deoxyinosine + Orthophosphate (R12958, EC 3.1.3.5). Catalysed by 5'-nucleotidase: CP971_14855; 5'-nucleotidase: CP971_21555.
Deoxyinosine <=> Hypoxanthine. Deoxyinosine + Orthophosphate <=> Hypoxanthine + 2-Deoxy-D-ribose 1-phosphate (R02748, EC 2.4.2.1). Catalysed by purine-nucleoside phosphorylase: CP971_20385.
IDP <=> ITP. ATP + IDP <=> ADP + ITP (R00722, EC 2.7.4.6). Catalysed by nucleoside-diphosphate kinase: CP971_22560.
dAMP <=> dADP. ATP + dAMP <=> ADP + dADP (R01547, EC 2.7.4.3). Catalysed by adenylate kinase: CP971_19805.
dAMP => Deoxyadenosine. dAMP + H2O <=> Deoxyadenosine + Orthophosphate (R02088, EC 3.1.3.5). Catalysed by 5'-nucleotidase: CP971_14855; 5'-nucleotidase: CP971_21555.
Deoxyadenosine => Deoxyinosine. Deoxyadenosine + H2O <=> Deoxyinosine + Ammonia (R02556, EC 3.5.4.4). Catalysed by adenosine deaminase: CP971_19440, CP971_20295.
Deoxyadenosine <=> Adenine. Deoxyadenosine + Orthophosphate <=> Adenine + 2-Deoxy-D-ribose 1-phosphate (R02557, EC 2.4.2.1). Catalysed by purine-nucleoside phosphorylase: CP971_20385.

Name of this pathway: Nucleotide metabolism - Streptomyces viridifaciens
KEGG pathway svr01232
Class: Pathway map

[Modules complete in this genome]
Adenine ribonucleotide biosynthesis, IMP => ADP,ATP (M00049)
Guanine ribonucleotide biosynthesis, IMP => GDP,GTP (M00050)
Pyrimidine ribonucleotide biosynthesis, UMP => UDP/UTP,CDP/CTP (M00052)
Deoxyribonucleotide biosynthesis, ADP/GDP/CDP/UDP => dATP/dGTP/dCTP/dUTP (M00053)
Pyrimidine deoxyribonucleotide biosynthesis, UDP => dTTP (M00938)
